Fatty acid activation (cytosolic) in Homo sapiens
Subsystem of ecModel (SysBioChalmers/EnzymeConstrained_humanModels), a genome-scale metabolic model of Homo sapiens. It holds 133 reactions and 14 genes.
The model file names no subsystems; reactions are grouped by the subsystem or pathway that their identifiers have in BiGG, VMH, KEGG or MetaCyc, so a group may be only a fragment of its pathway.

- AMP + butyryl-CoA + PPi => pmet_HMR_0156 in the cytosol. (arm), encoded by ACSM3 or ACSM1 or ACSM5 or ACSM4.
- AMP + pentanoyl-CoA + PPi => pmet_HMR_0165 in the cytosol. (arm), encoded by ACSM3 or ACSM1 or ACSM5 or ACSM4.
- AMP + hexanoyl-CoA + PPi => pmet_HMR_0168 in the cytosol. (arm), encoded by ACSM3 or ACSM1 or ACSM5 or ACSM4.
- AMP + heptanoyl-CoA + PPi => pmet_HMR_0171 in the cytosol. (arm), encoded by ACSM3 or ACSM1 or ACSM5 or ACSM4.
- AMP + octanoyl-CoA + PPi => pmet_HMR_0174 in the cytosol. (arm), encoded by ACSM3 or ACSM1 or ACSM5 or ACSM4.
- AMP + nonanoyl-CoA + PPi => pmet_HMR_0177 in the cytosol. (arm), encoded by ACSM3 or ACSM1 or ACSM5 or ACSM4.
- AMP + decanoyl-CoA + PPi => pmet_HMR_0180 in the cytosol. (arm), encoded by ACSM3 or ACSM1 or ACSM5 or ACSM4.
- AMP + PPi + undecanoyl-CoA => pmet_HMR_0184 in the cytosol. (arm), encoded by ACSM3 or ACSM1 or ACSM5 or ACSM4.
- AMP + lauroyl-CoA + PPi => pmet_HMR_0188 in the cytosol. (arm), encoded by ACSL4 or ACSBG1 or ACSL3 or ACSBG2 or SLC27A2 or ACSL1 or ACSL6 or ACSL5.
- AMP + PPi + tridecanoyl-CoA => pmet_HMR_0192 in the cytosol. (arm), encoded by ACSL4 or ACSBG1 or ACSL3 or ACSBG2 or SLC27A2 or ACSL1 or ACSL6 or ACSL5.
- AMP + myristoyl-CoA + PPi => pmet_HMR_0196 in the cytosol. (arm), encoded by ACSL4 or ACSBG1 or ACSL3 or ACSBG2 or SLC27A2 or ACSL1 or ACSL6 or ACSL5.
- (9E)-tetradecenoic acid + ATP + CoA => pmet_HMR_0200 in the cytosol. (arm), encoded by ACSL4 or ACSBG1 or ACSL3 or ACSBG2 or SLC27A2 or ACSL1 or ACSL6 or ACSL5.
- (7Z)-tetradecenoic acid + ATP + CoA => pmet_HMR_0204 in the cytosol. (arm), encoded by ACSL4 or ACSBG1 or ACSL3 or ACSBG2 or SLC27A2 or ACSL1 or ACSL6 or ACSL5.
- 5-tetradecenoyl-CoA + AMP + PPi => pmet_HMR_0209 in the cytosol. (arm), encoded by ACSL4 or ACSBG1 or ACSL3 or ACSBG2 or SLC27A2 or ACSL1 or ACSL6 or ACSL5.
- AMP + pentadecanoyl-CoA + PPi => pmet_HMR_0213 in the cytosol. (arm), encoded by ACSL4 or ACSBG1 or ACSL3 or ACSBG2 or SLC27A2 or ACSL1 or ACSL6 or ACSL5.
- AMP + palmitoyl-CoA + PPi => pmet_HMR_0217 in the cytosol. (arm), encoded by ACSL4 or ACSBG1 or ACSL3 or ACSBG2 or SLC27A2 or ACSL1 or ACSL6 or ACSL5.
- AMP + palmitoleoyl-CoA + PPi => pmet_HMR_0226 in the cytosol. (arm), encoded by ACSL4 or ACSBG1 or ACSL3 or ACSBG2 or SLC27A2 or ACSL1 or ACSL6 or ACSL5.
- 7-hexadecenoyl-CoA + AMP + PPi => pmet_HMR_0233 in the cytosol. (arm), encoded by ACSL4 or ACSBG1 or ACSL3 or ACSBG2 or SLC27A2 or ACSL1 or ACSL6 or ACSL5.
- AMP + heptadecanoyl-CoA + PPi => pmet_HMR_0237 in the cytosol. (arm), encoded by ACSL4 or ACSBG1 or ACSL3 or ACSBG2 or SLC27A2 or ACSL1 or ACSL6 or ACSL5.
- (10Z)-heptadecenoic acid + ATP + CoA => pmet_HMR_0241 in the cytosol. (arm), encoded by ACSL4 or ACSBG1 or ACSL3 or ACSBG2 or SLC27A2 or ACSL1 or ACSL6 or ACSL5.
- 9-heptadecenoyl-CoA + AMP + PPi => pmet_HMR_0245 in the cytosol. (arm), encoded by ACSL4 or ACSBG1 or ACSL3 or ACSBG2 or SLC27A2 or ACSL1 or ACSL6 or ACSL5.
- AMP + PPi + stearoyl-CoA => pmet_HMR_0249 in the cytosol. (arm), encoded by ACSL4 or ACSBG1 or ACOT2 or ACSL3 or ACSBG2 or SLC27A2 or ACSL1 or ACSL6 or ACOT4 or ACSL5.
- (13Z)-octadecenoic acid + ATP + CoA => pmet_HMR_0255 in the cytosol. (arm), encoded by ACSL4 or ACSBG1 or ACSL3 or ACSBG2 or SLC27A2 or ACSL1 or ACSL6 or ACSL5.
- AMP + cis-vaccenoyl-CoA + PPi => pmet_HMR_0259 in the cytosol. (arm), encoded by ACSL4 or ACSBG1 or ACSL3 or ACSBG2 or SLC27A2 or ACSL1 or ACSL6 or ACSL5.
- ATP + CoA + oleate => pmet_HMR_0263 in the cytosol. (arm), encoded by ACSL4 or ACSBG1 or ACSL3 or ACSBG2 or SLC27A2 or ACSL1 or ACSL6 or ACSL5.
- (9E)-octadecenoyl-CoA + AMP + PPi => pmet_HMR_0267 in the cytosol. (arm), encoded by ACSL4 or ACSBG1 or ACSL3 or ACSBG2 or SLC27A2 or ACSL1 or ACSL6 or ACSL5.
- (13Z)-octadecenoyl-CoA + AMP + PPi => pmet_HMR_0271 in the cytosol. (arm), encoded by ACSL4 or ACSBG1 or ACSL3 or ACSBG2 or SLC27A2 or ACSL1 or ACSL6 or ACSL5.
- (6Z,9Z)-octadecadienoic acid + ATP + CoA => pmet_HMR_0275 in the cytosol. (arm), encoded by ACSL4 or ACSBG1 or ACSL3 or ACSBG2 or SLC27A2 or ACSL1 or ACSL6 or ACSL5.
- AMP + nonadecanoyl-CoA + PPi => pmet_HMR_0279 in the cytosol. (arm), encoded by ACSL4 or ACSBG1 or ACSL3 or ACSBG2 or SLC27A2 or ACSL1 or ACSL6 or ACSL5.
- AMP + eicosanoyl-CoA + PPi => pmet_HMR_0283 in the cytosol. (arm), encoded by ACSL4 or ACSBG1 or ACSL3 or ACSBG2 or SLC27A2 or ACSL1 or ACSL6 or ACSL5.
- (13Z)-eicosenoic acid + ATP + CoA => pmet_HMR_0289 in the cytosol. (arm), encoded by ACSL4 or ACSBG1 or ACSL3 or ACSBG2 or SLC27A2 or ACSL1 or ACSL6 or ACSL5.
- (11Z)-eicosenoyl-CoA + AMP + PPi => pmet_HMR_0293 in the cytosol. (arm), encoded by ACSL4 or ACSBG1 or ACSL3 or ACSBG2 or SLC27A2 or ACSL1 or ACSL6 or ACSL5.
- 9-eicosenoic acid + ATP + CoA => pmet_HMR_0297 in the cytosol. (arm), encoded by ACSL4 or ACSBG1 or ACSL3 or ACSBG2 or SLC27A2 or ACSL1 or ACSL6 or ACSL5.
- (8Z,11Z)-eicosadienoyl-CoA + AMP + PPi => pmet_HMR_0301 in the cytosol. (arm), encoded by ACSL4 or ACSBG1 or ACSL3 or ACSBG2 or SLC27A2 or ACSL1 or ACSL6 or ACSL5.
- (5Z,8Z,11Z)-eicosatrienoyl-CoA + AMP + PPi => pmet_HMR_0305 in the cytosol. (arm), encoded by ACSL4 or ACSBG1 or ACSL3 or ACSBG2 or SLC27A2 or ACSL1 or ACSL6 or ACSL5.
- AMP + heneicosanoyl-CoA + PPi => pmet_HMR_0309 in the cytosol. (arm), encoded by ACSL4 or ACSBG1 or ACSL3 or ACSBG2 or SLC27A2 or ACSL1 or ACSL6 or ACSL5.
- AMP + docosanoyl-CoA + PPi => pmet_HMR_0313 in the cytosol. (arm), encoded by ACSL4 or ACSBG1 or ACSL3 or ACSBG2 or SLC27A2 or ACSL1 or ACSL6 or ACSL5.
- (13Z)-docosenoyl-CoA + AMP + PPi => pmet_HMR_0319 in the cytosol. (arm), encoded by ACSL4 or ACSBG1 or ACSL3 or ACSBG2 or SLC27A2 or ACSL1 or ACSL6 or ACSL5.
- (11Z)-docosenoyl-CoA + AMP + PPi => pmet_HMR_0323 in the cytosol. (arm), encoded by ACSL4 or ACSBG1 or ACSL3 or ACSBG2 or SLC27A2 or ACSL1 or ACSL6 or ACSL5.
- AMP + PPi + tricosanoyl-CoA => pmet_HMR_0327 in the cytosol. (arm), encoded by ACSL4 or ACSBG1 or ACSL3 or ACSBG2 or SLC27A2 or ACSL1 or ACSL6 or ACSL5.
- AMP + PPi + tetracosanoyl-CoA => pmet_HMR_0331 in the cytosol. (arm), encoded by ACSL4 or ACSBG1 or ACSL3 or ACSBG2 or SLC27A2 or ACSL1 or ACSL6 or ACSL5.
- (15Z)-tetracosenoyl-CoA + AMP + PPi => pmet_HMR_0337 in the cytosol. (arm), encoded by ACSL4 or ACSBG1 or ACSL3 or ACSBG2 or SLC27A2 or ACSL1 or ACSL6 or ACSL5.
- AMP + hexacosanoyl-CoA + PPi => pmet_HMR_0341 in the cytosol. (arm), encoded by ACSL4 or ACSBG1 or ACSL3 or ACSBG2 or SLC27A2 or ACSL1 or ACSL6 or ACSL5.
- AMP + hexacosenoyl-CoA + PPi => pmet_HMR_0345 in the cytosol. (arm), encoded by ACSL4 or ACSBG1 or ACSL3 or ACSBG2 or SLC27A2 or ACSL1 or ACSL6 or ACSL5.
- AMP + linolenoyl-CoA + PPi => pmet_HMR_0349 in the cytosol. (arm), encoded by ACSL4 or ACSBG1 or ACSL3 or ACSBG2 or SLC27A2 or ACSL1 or ACSL6 or ACSL5.
- (6Z,9Z,12Z,15Z)-octadecatetraenoyl-CoA + AMP + PPi => pmet_HMR_0353 in the cytosol. (arm), encoded by ACSL4 or ACSBG1 or ACSL3 or ACSBG2 or SLC27A2 or ACSL1 or ACSL6 or ACSL5.
- (8Z,11Z,14Z,17Z)-eicosatetraenoyl-CoA + AMP + PPi => pmet_HMR_0357 in the cytosol. (arm), encoded by ACSL4 or ACSBG1 or ACSL3 or ACSBG2 or SLC27A2 or ACSL1 or ACSL6 or ACSL5.
- (5Z,8Z,11Z,14Z,17Z)-eicosapentaenoyl-CoA + AMP + PPi => pmet_HMR_0361 in the cytosol. (arm), encoded by ACSL4 or ACSBG1 or ACSL3 or ACSBG2 or SLC27A2 or ACSL1 or ACSL6 or ACSL5.
- (7Z,10Z,13Z,16Z,19Z)-docosapentaenoyl-CoA + AMP + PPi => pmet_HMR_0365 in the cytosol. (arm), encoded by ACSL4 or ACSBG1 or ACSL3 or ACSBG2 or SLC27A2 or ACSL1 or ACSL6 or ACSL5.
- (9Z,12Z,15Z,18Z,21Z)-TPA + ATP + CoA => pmet_HMR_0369 in the cytosol. (arm), encoded by ACSL4 or ACSBG1 or ACSL3 or ACSBG2 or SLC27A2 or ACSL1 or ACSL6 or ACSL5.
- (6Z,9Z,12Z,15Z,18Z,21Z)-THA + ATP + CoA => pmet_HMR_0373 in the cytosol. (arm), encoded by ACSL4 or ACSBG1 or ACSL3 or ACSBG2 or SLC27A2 or ACSL1 or ACSL6 or ACSL5.
- (4Z,7Z,10Z,13Z,16Z,19Z)-docosahexaenoyl-CoA + AMP + PPi => pmet_HMR_0377 in the cytosol. (arm), encoded by ACSL4 or ACSBG1 or ACSL3 or ACSBG2 or SLC27A2 or ACSL1 or ACSL6 or ACSL5.
- (11Z,14Z,17Z)-eicosatrienoic acid + ATP + CoA => pmet_HMR_0381 in the cytosol. (arm), encoded by ACSL4 or ACSBG1 or ACSL3 or ACSBG2 or SLC27A2 or ACSL1 or ACSL6 or ACSL5.
- 13,16,19-docosatrienoic acid + ATP + CoA => pmet_HMR_0385 in the cytosol. (arm), encoded by ACSL4 or ACSBG1 or ACSL3 or ACSBG2 or SLC27A2 or ACSL1 or ACSL6 or ACSL5.
- 10,13,16,19-docosatetraenoic acid + ATP + CoA => pmet_HMR_0389 in the cytosol. (arm), encoded by ACSL4 or ACSBG1 or ACSL3 or ACSBG2 or SLC27A2 or ACSL1 or ACSL6 or ACSL5.
- 12,15,18,21-tetracosatetraenoic acid + ATP + CoA => pmet_HMR_0393 in the cytosol. (arm), encoded by ACSL4 or ACSBG1 or ACSL3 or ACSBG2 or SLC27A2 or ACSL1 or ACSL6 or ACSL5.
- AMP + linoleoyl-CoA + PPi => pmet_HMR_0397 in the cytosol. (arm), encoded by ACSL4 or ACSBG1 or ACSL3 or ACSBG2 or SLC27A2 or ACSL1 or ACSL6 or ACSL5.
- AMP + gamma-linolenoyl-CoA + PPi => pmet_HMR_0401 in the cytosol. (arm), encoded by ACSL4 or ACSBG1 or ACSL3 or ACSBG2 or SLC27A2 or ACSL1 or ACSL6 or ACSL5.
- AMP + dihomo-gamma-linolenoyl-CoA + PPi => pmet_HMR_0405 in the cytosol. (arm), encoded by ACSL4 or ACSBG1 or ACSL3 or ACSBG2 or SLC27A2 or ACSL1 or ACSL6 or ACSL5.
- AMP + arachidonyl-CoA + PPi => pmet_HMR_0409 in the cytosol. (arm), encoded by ACSL4 or ACSBG1 or ACSL3 or ACSBG2 or SLC27A2 or ACSL1 or ACSL6 or ACSL5.
- (7Z,10Z,13Z,16Z)-docosatetraenoyl-CoA + AMP + PPi => pmet_HMR_0413 in the cytosol. (arm), encoded by ACSL4 or ACSBG1 or ACSL3 or ACSBG2 or SLC27A2 or ACSL1 or ACSL6 or ACSL5.
- (9Z,12Z,15Z,18Z)-TTA + ATP + CoA => pmet_HMR_0417 in the cytosol. (arm), encoded by ACSL4 or ACSBG1 or ACSL3 or ACSBG2 or SLC27A2 or ACSL1 or ACSL6 or ACSL5.
- (6Z,9Z,12Z,15Z,18Z)-TPA + ATP + CoA => pmet_HMR_0421 in the cytosol. (arm), encoded by ACSL4 or ACSBG1 or ACSL3 or ACSBG2 or SLC27A2 or ACSL1 or ACSL6 or ACSL5.
- (4Z,7Z,10Z,13Z,16Z)-DPA + ATP + CoA => pmet_HMR_0425 in the cytosol. (arm), encoded by ACSL4 or ACSBG1 or ACSL3 or ACSBG2 or SLC27A2 or ACSL1 or ACSL6 or ACSL5.
- (11Z,14Z)-eicosadienoic acid + ATP + CoA => pmet_HMR_0429 in the cytosol. (arm), encoded by ACSL4 or ACSBG1 or ACSL3 or ACSBG2 or SLC27A2 or ACSL1 or ACSL6 or ACSL5.
- (13Z,16Z)-docosadienoic acid + ATP + CoA => pmet_HMR_0433 in the cytosol. (arm), encoded by ACSL4 or ACSBG1 or ACSL3 or ACSBG2 or SLC27A2 or ACSL1 or ACSL6 or ACSL5.
- 10,13,16-docosatrienoyl-CoA + AMP + PPi => pmet_HMR_0437 in the cytosol. (arm), encoded by ACSL4 or ACSBG1 or ACSL3 or ACSBG2 or SLC27A2 or ACSL1 or ACSL6 or ACSL5.
- ATP + butyrate + CoA => pmet_HMR_0156_REV in the cytosol. (reversible) (arm), encoded by ACSM3 or ACSM1 or ACSM5 or ACSM4.
- ATP + CoA + valeric acid => pmet_HMR_0165_REV in the cytosol. (reversible) (arm), encoded by ACSM3 or ACSM1 or ACSM5 or ACSM4.
- ATP + CoA + hexanoic acid => pmet_HMR_0168_REV in the cytosol. (reversible) (arm), encoded by ACSM3 or ACSM1 or ACSM5 or ACSM4.
- ATP + CoA + heptylic acid => pmet_HMR_0171_REV in the cytosol. (reversible) (arm), encoded by ACSM3 or ACSM1 or ACSM5 or ACSM4.
- ATP + CoA + octanoic acid => pmet_HMR_0174_REV in the cytosol. (reversible) (arm), encoded by ACSM3 or ACSM1 or ACSM5 or ACSM4.
- ATP + CoA + nonanoic acid => pmet_HMR_0177_REV in the cytosol. (reversible) (arm), encoded by ACSM3 or ACSM1 or ACSM5 or ACSM4.
- ATP + CoA + decanoic acid => pmet_HMR_0180_REV in the cytosol. (reversible) (arm), encoded by ACSM3 or ACSM1 or ACSM5 or ACSM4.
- ATP + CoA + undecylic acid => pmet_HMR_0184_REV in the cytosol. (reversible) (arm), encoded by ACSM3 or ACSM1 or ACSM5 or ACSM4.
- ATP + CoA + lauric acid => pmet_HMR_0188_REV in the cytosol. (reversible) (arm), encoded by ACSL4 or ACSBG1 or ACSL3 or ACSBG2 or SLC27A2 or ACSL1 or ACSL6 or ACSL5.
- ATP + CoA + tridecylic acid => pmet_HMR_0192_REV in the cytosol. (reversible) (arm), encoded by ACSL4 or ACSBG1 or ACSL3 or ACSBG2 or SLC27A2 or ACSL1 or ACSL6 or ACSL5.
- ATP + CoA + myristic acid => pmet_HMR_0196_REV in the cytosol. (reversible) (arm), encoded by ACSL4 or ACSBG1 or ACSL3 or ACSBG2 or SLC27A2 or ACSL1 or ACSL6 or ACSL5.
- (9E)-tetradecenoyl-CoA + AMP + PPi => pmet_HMR_0200_REV in the cytosol. (reversible) (arm), encoded by ACSL4 or ACSBG1 or ACSL3 or ACSBG2 or SLC27A2 or ACSL1 or ACSL6 or ACSL5.
- (7Z)-tetradecenoyl-CoA + AMP + PPi => pmet_HMR_0204_REV in the cytosol. (reversible) (arm), encoded by ACSL4 or ACSBG1 or ACSL3 or ACSBG2 or SLC27A2 or ACSL1 or ACSL6 or ACSL5.
- ATP + CoA + physeteric acid => pmet_HMR_0209_REV in the cytosol. (reversible) (arm), encoded by ACSL4 or ACSBG1 or ACSL3 or ACSBG2 or SLC27A2 or ACSL1 or ACSL6 or ACSL5.
- ATP + CoA + pentadecylic acid => pmet_HMR_0213_REV in the cytosol. (reversible) (arm), encoded by ACSL4 or ACSBG1 or ACSL3 or ACSBG2 or SLC27A2 or ACSL1 or ACSL6 or ACSL5.
- ATP + CoA + palmitate => pmet_HMR_0217_REV in the cytosol. (reversible) (arm), encoded by ACSL4 or ACSBG1 or ACSL3 or ACSBG2 or SLC27A2 or ACSL1 or ACSL6 or ACSL5.
- ATP + CoA + palmitolate => pmet_HMR_0226_REV in the cytosol. (reversible) (arm), encoded by ACSL4 or ACSBG1 or ACSL3 or ACSBG2 or SLC27A2 or ACSL1 or ACSL6 or ACSL5.
- 7-palmitoleic acid + ATP + CoA => pmet_HMR_0233_REV in the cytosol. (reversible) (arm), encoded by ACSL4 or ACSBG1 or ACSL3 or ACSBG2 or SLC27A2 or ACSL1 or ACSL6 or ACSL5.
- ATP + CoA + margaric acid => pmet_HMR_0237_REV in the cytosol. (reversible) (arm), encoded by ACSL4 or ACSBG1 or ACSL3 or ACSBG2 or SLC27A2 or ACSL1 or ACSL6 or ACSL5.
- (10Z)-heptadecenoyl-CoA + AMP + PPi => pmet_HMR_0241_REV in the cytosol. (reversible) (arm), encoded by ACSL4 or ACSBG1 or ACSL3 or ACSBG2 or SLC27A2 or ACSL1 or ACSL6 or ACSL5.
- 9-heptadecylenic acid + ATP + CoA => pmet_HMR_0245_REV in the cytosol. (reversible) (arm), encoded by ACSL4 or ACSBG1 or ACSL3 or ACSBG2 or SLC27A2 or ACSL1 or ACSL6 or ACSL5.
- ATP + CoA + stearate => pmet_HMR_0249_REV in the cytosol. (reversible) (arm), encoded by ACSL4 or ACSBG1 or ACOT2 or ACSL3 or ACSBG2 or SLC27A2 or ACSL1 or ACSL6 or ACOT4 or ACSL5.
- (13Z)-octadecenoyl-CoA + AMP + PPi => pmet_HMR_0255_REV in the cytosol. (reversible) (arm), encoded by ACSL4 or ACSBG1 or ACSL3 or ACSBG2 or SLC27A2 or ACSL1 or ACSL6 or ACSL5.
- ATP + cis-vaccenic acid + CoA => pmet_HMR_0259_REV in the cytosol. (reversible) (arm), encoded by ACSL4 or ACSBG1 or ACSL3 or ACSBG2 or SLC27A2 or ACSL1 or ACSL6 or ACSL5.
- ATP + CoA + elaidate => pmet_HMR_0267_REV in the cytosol. (reversible) (arm), encoded by ACSL4 or ACSBG1 or ACSL3 or ACSBG2 or SLC27A2 or ACSL1 or ACSL6 or ACSL5.
- (7Z)-octadecenoic acid + ATP + CoA => pmet_HMR_0271_REV in the cytosol. (reversible) (arm), encoded by ACSL4 or ACSBG1 or ACSL3 or ACSBG2 or SLC27A2 or ACSL1 or ACSL6 or ACSL5.
- (6Z,9Z)-octadecadienoyl-CoA + AMP + PPi => pmet_HMR_0275_REV in the cytosol. (reversible) (arm), encoded by ACSL4 or ACSBG1 or ACSL3 or ACSBG2 or SLC27A2 or ACSL1 or ACSL6 or ACSL5.
- ATP + CoA + nonadecylic acid => pmet_HMR_0279_REV in the cytosol. (reversible) (arm), encoded by ACSL4 or ACSBG1 or ACSL3 or ACSBG2 or SLC27A2 or ACSL1 or ACSL6 or ACSL5.
- ATP + CoA + eicosanoate => pmet_HMR_0283_REV in the cytosol. (reversible) (arm), encoded by ACSL4 or ACSBG1 or ACSL3 or ACSBG2 or SLC27A2 or ACSL1 or ACSL6 or ACSL5.
- (13Z)-eicosenoyl-CoA + AMP + PPi => pmet_HMR_0289_REV in the cytosol. (reversible) (arm), encoded by ACSL4 or ACSBG1 or ACSL3 or ACSBG2 or SLC27A2 or ACSL1 or ACSL6 or ACSL5.
- ATP + cis-gondoic acid + CoA => pmet_HMR_0293_REV in the cytosol. (reversible) (arm), encoded by ACSL4 or ACSBG1 or ACSL3 or ACSBG2 or SLC27A2 or ACSL1 or ACSL6 or ACSL5.
- 9-eicosenoyl-CoA + AMP + PPi => pmet_HMR_0297_REV in the cytosol. (reversible) (arm), encoded by ACSL4 or ACSBG1 or ACSL3 or ACSBG2 or SLC27A2 or ACSL1 or ACSL6 or ACSL5.
- 8,11-eicosadienoic acid + ATP + CoA => pmet_HMR_0301_REV in the cytosol. (reversible) (arm), encoded by ACSL4 or ACSBG1 or ACSL3 or ACSBG2 or SLC27A2 or ACSL1 or ACSL6 or ACSL5.
- ATP + CoA + mead acid => pmet_HMR_0305_REV in the cytosol. (reversible) (arm), encoded by ACSL4 or ACSBG1 or ACSL3 or ACSBG2 or SLC27A2 or ACSL1 or ACSL6 or ACSL5.
- ATP + CoA + henicosanoic acid => pmet_HMR_0309_REV in the cytosol. (reversible) (arm), encoded by ACSL4 or ACSBG1 or ACSL3 or ACSBG2 or SLC27A2 or ACSL1 or ACSL6 or ACSL5.
- ATP + behenic acid + CoA => pmet_HMR_0313_REV in the cytosol. (reversible) (arm), encoded by ACSL4 or ACSBG1 or ACSL3 or ACSBG2 or SLC27A2 or ACSL1 or ACSL6 or ACSL5.
- ATP + cis-erucic acid + CoA => pmet_HMR_0319_REV in the cytosol. (reversible) (arm), encoded by ACSL4 or ACSBG1 or ACSL3 or ACSBG2 or SLC27A2 or ACSL1 or ACSL6 or ACSL5.
- ATP + cis-cetoleic acid + CoA => pmet_HMR_0323_REV in the cytosol. (reversible) (arm), encoded by ACSL4 or ACSBG1 or ACSL3 or ACSBG2 or SLC27A2 or ACSL1 or ACSL6 or ACSL5.
- ATP + CoA + tricosanoic acid => pmet_HMR_0327_REV in the cytosol. (reversible) (arm), encoded by ACSL4 or ACSBG1 or ACSL3 or ACSBG2 or SLC27A2 or ACSL1 or ACSL6 or ACSL5.
- ATP + CoA + lignocerate => pmet_HMR_0331_REV in the cytosol. (reversible) (arm), encoded by ACSL4 or ACSBG1 or ACSL3 or ACSBG2 or SLC27A2 or ACSL1 or ACSL6 or ACSL5.
- ATP + CoA + nervonic acid => pmet_HMR_0337_REV in the cytosol. (reversible) (arm), encoded by ACSL4 or ACSBG1 or ACSL3 or ACSBG2 or SLC27A2 or ACSL1 or ACSL6 or ACSL5.
- ATP + cerotic acid + CoA => pmet_HMR_0341_REV in the cytosol. (reversible) (arm), encoded by ACSL4 or ACSBG1 or ACSL3 or ACSBG2 or SLC27A2 or ACSL1 or ACSL6 or ACSL5.
- ATP + CoA + ximenic acid => pmet_HMR_0345_REV in the cytosol. (reversible) (arm), encoded by ACSL4 or ACSBG1 or ACSL3 or ACSBG2 or SLC27A2 or ACSL1 or ACSL6 or ACSL5.
- ATP + CoA + linolenate => pmet_HMR_0349_REV in the cytosol. (reversible) (arm), encoded by ACSL4 or ACSBG1 or ACSL3 or ACSBG2 or SLC27A2 or ACSL1 or ACSL6 or ACSL5.
- ATP + CoA + stearidonic acid => pmet_HMR_0353_REV in the cytosol. (reversible) (arm), encoded by ACSL4 or ACSBG1 or ACSL3 or ACSBG2 or SLC27A2 or ACSL1 or ACSL6 or ACSL5.
- ATP + CoA + omega-3-arachidonic acid => pmet_HMR_0357_REV in the cytosol. (reversible) (arm), encoded by ACSL4 or ACSBG1 or ACSL3 or ACSBG2 or SLC27A2 or ACSL1 or ACSL6 or ACSL5.
- ATP + CoA + EPA => pmet_HMR_0361_REV in the cytosol. (reversible) (arm), encoded by ACSL4 or ACSBG1 or ACSL3 or ACSBG2 or SLC27A2 or ACSL1 or ACSL6 or ACSL5.
- ATP + CoA + DPA => pmet_HMR_0365_REV in the cytosol. (reversible) (arm), encoded by ACSL4 or ACSBG1 or ACSL3 or ACSBG2 or SLC27A2 or ACSL1 or ACSL6 or ACSL5.
- (9Z,12Z,15Z,18Z,21Z)-tetracosapentaenoyl-CoA + AMP + PPi => pmet_HMR_0369_REV in the cytosol. (reversible) (arm), encoded by ACSL4 or ACSBG1 or ACSL3 or ACSBG2 or SLC27A2 or ACSL1 or ACSL6 or ACSL5.
- (6Z,9Z,12Z,15Z,18Z,21Z)-tetracosahexaenoyl-CoA + AMP + PPi => pmet_HMR_0373_REV in the cytosol. (reversible) (arm), encoded by ACSL4 or ACSBG1 or ACSL3 or ACSBG2 or SLC27A2 or ACSL1 or ACSL6 or ACSL5.
- ATP + CoA + DHA => pmet_HMR_0377_REV in the cytosol. (reversible) (arm), encoded by ACSL4 or ACSBG1 or ACSL3 or ACSBG2 or SLC27A2 or ACSL1 or ACSL6 or ACSL5.
- (11Z,14Z,17Z)-eicosatrienoyl-CoA + AMP + PPi => pmet_HMR_0381_REV in the cytosol. (reversible) (arm), encoded by ACSL4 or ACSBG1 or ACSL3 or ACSBG2 or SLC27A2 or ACSL1 or ACSL6 or ACSL5.
- 13,16,19-docosatrienoyl-CoA + AMP + PPi => pmet_HMR_0385_REV in the cytosol. (reversible) (arm), encoded by ACSL4 or ACSBG1 or ACSL3 or ACSBG2 or SLC27A2 or ACSL1 or ACSL6 or ACSL5.
- 10,13,16,19-docosatetraenoyl-CoA + AMP + PPi => pmet_HMR_0389_REV in the cytosol. (reversible) (arm), encoded by ACSL4 or ACSBG1 or ACSL3 or ACSBG2 or SLC27A2 or ACSL1 or ACSL6 or ACSL5.
- 12,15,18,21-tetracosatetraenoyl-CoA + AMP + PPi => pmet_HMR_0393_REV in the cytosol. (reversible) (arm), encoded by ACSL4 or ACSBG1 or ACSL3 or ACSBG2 or SLC27A2 or ACSL1 or ACSL6 or ACSL5.
- ATP + CoA + linoleate => pmet_HMR_0397_REV in the cytosol. (reversible) (arm), encoded by ACSL4 or ACSBG1 or ACSL3 or ACSBG2 or SLC27A2 or ACSL1 or ACSL6 or ACSL5.
- ATP + CoA + gamma-linolenate => pmet_HMR_0401_REV in the cytosol. (reversible) (arm), encoded by ACSL4 or ACSBG1 or ACSL3 or ACSBG2 or SLC27A2 or ACSL1 or ACSL6 or ACSL5.
- ATP + CoA + dihomo-gamma-linolenate => pmet_HMR_0405_REV in the cytosol. (reversible) (arm), encoded by ACSL4 or ACSBG1 or ACSL3 or ACSBG2 or SLC27A2 or ACSL1 or ACSL6 or ACSL5.
- arachidonate + ATP + CoA => pmet_HMR_0409_REV in the cytosol. (reversible) (arm), encoded by ACSL4 or ACSBG1 or ACSL3 or ACSBG2 or SLC27A2 or ACSL1 or ACSL6 or ACSL5.
- adrenic acid + ATP + CoA => pmet_HMR_0413_REV in the cytosol. (reversible) (arm), encoded by ACSL4 or ACSBG1 or ACSL3 or ACSBG2 or SLC27A2 or ACSL1 or ACSL6 or ACSL5.
- (9Z,12Z,15Z,18Z)-tetracosatetraenoyl-CoA + AMP + PPi => pmet_HMR_0417_REV in the cytosol. (reversible) (arm), encoded by ACSL4 or ACSBG1 or ACSL3 or ACSBG2 or SLC27A2 or ACSL1 or ACSL6 or ACSL5.
- (6Z,9Z,12Z,15Z,18Z)-tetracosapentaenoyl-CoA + AMP + PPi => pmet_HMR_0421_REV in the cytosol. (reversible) (arm), encoded by ACSL4 or ACSBG1 or ACSL3 or ACSBG2 or SLC27A2 or ACSL1 or ACSL6 or ACSL5.
- (4Z,7Z,10Z,13Z,16Z)-docosapentaenoyl-CoA + AMP + PPi => pmet_HMR_0425_REV in the cytosol. (reversible) (arm), encoded by ACSL4 or ACSBG1 or ACSL3 or ACSBG2 or SLC27A2 or ACSL1 or ACSL6 or ACSL5.
- (11Z,14Z)-eicosadienoyl-CoA + AMP + PPi => pmet_HMR_0429_REV in the cytosol. (reversible) (arm), encoded by ACSL4 or ACSBG1 or ACSL3 or ACSBG2 or SLC27A2 or ACSL1 or ACSL6 or ACSL5.
- (13Z,16Z)-docosadienoyl-CoA + AMP + PPi => pmet_HMR_0433_REV in the cytosol. (reversible) (arm), encoded by ACSL4 or ACSBG1 or ACSL3 or ACSBG2 or SLC27A2 or ACSL1 or ACSL6 or ACSL5.
- 10,13,16-docosatriynoic acid + ATP + CoA => pmet_HMR_0437_REV in the cytosol. (reversible) (arm), encoded by ACSL4 or ACSBG1 or ACSL3 or ACSBG2 or SLC27A2 or ACSL1 or ACSL6 or ACSL5.

Genes: ACSM3, ACSM1, ACSM5, ACSM4, ACSL4, ACSBG1, ACSL3, ACSBG2, SLC27A2, ACSL1, ACSL6, ACSL5, ACOT2, ACOT4